One subsystem of AGORA2 Streptococcus agalactiae GB00986, a genome-scale metabolic model of Streptococcus agalactiae GB00986, version 2.01: 9 reactions and 7 genes.

1. geranylgeranyltranstransferase, EC 2.5.1.81
   2-trans,6-trans,10-trans-geranylgeranyl diphosphate(3-) + Isopentenyl diphosphate → all-trans-Pentaprenyl diphosphate + Diphosphate  (cytosol)
   Genes: SAG0376_RS112390

2. trans-pentaprenyltranstransferase, EC 2.5.1.90
   Isopentenyl diphosphate + all-trans-Pentaprenyl diphosphate → all-trans-Hexaprenyl diphosphate + Diphosphate  (cytosol)
   Genes: SAG0376_RS112390

3. trans-hexaprenyltranstransferase, EC 2.5.1.30
   all-trans-Hexaprenyl diphosphate + Isopentenyl diphosphate → all-trans-Heptaprenyl diphosphate + Diphosphate  (cytosol)
   Genes: unknown gene and SAG0376_RS112390

4. all-trans-Heptaprenyltransferase, EC 2.5.1.90
   all-trans-Heptaprenyl diphosphate + Isopentenyl diphosphate → all-trans-Octaprenyl diphosphate + Diphosphate  (cytosol)

5. dimethylallyl-diphosphate:leachianone-G 2-dimethylallyltransferase
   Dimethylallyl diphosphate + Leachianone G ⇌ Diphosphate + Sophoraflavanone G  (cytosol)
   Genes: SAG0376_RS114330

6. 2-C-methyl-D-erythritol 4-phosphate cytidylyltransferase, EC 2.7.7.60
   2-C-methyl-D-erythritol 4-phosphate + CTP + H+ → 4-(cytidine 5-diphospho)-2-C-methyl-D-erythritol + Diphosphate  (cytosol)
   Genes: WP_001865311.1 or SAG0376_RS115150

7. 4-(cytidine 5-diphospho)-2-C-methyl-D-erythritol kinase, EC 2.7.1.148
   4-(cytidine 5-diphospho)-2-C-methyl-D-erythritol + ATP → 2-phospho-4-(cytidine 5-diphospho)-2-C-methyl-D-erythritol + ADP + H+  (cytosol)
   Genes: SAG0376_RS110995

8. dimethylallyl-diphosphate:naringenin 8-dimethylallyltransferase
   Dimethylallyl diphosphate + Naringenin ⇌ Flavaprenin + Diphosphate  (cytosol)
   Genes: WP_000174549.1

9. S-prenyl-L-cysteine:oxygen oxidoreductase
   H2O + O2 + Prenyl-L-cysteine → L-cysteine + Hydrogen peroxide + Prenal  (cytosol)
   Genes: WP_000438902.1

Genes: SAG0376_RS110995, SAG0376_RS112390, SAG0376_RS114330, WP_001865311.1, SAG0376_RS115150, WP_000174549.1, WP_000438902.1

Subsystem: Terpenoid backbone biosynthesis